One subsystem of Model Exported from COBRA Toolbox (emilpaulitz/PCM), a genome-scale metabolic model of an organism or community that the file does not name: 16 reactions and 5 genes.

reaction | equation | compartment | EC | gene rule | PMID
riboflavin synthase; 2.5.1.9 | 2 6,7-Dimethyl-8-(D-ribityl)lumazine => Riboflavin + 5-Amino-6-(1-D-ribitylamino)uracil | chloroplast | 2.5.1.9 | ATTsu_0_2G20550 | -
riboflavin kinase; 2.7.1.26 | Adenosine 5-triphosphate + H+, proton + Riboflavin => Adenosine 5-diphosphate + FMN; Riboflavin-5-phosphate | chloroplast | 2.7.1.26 | - | -
FAD synthase; 2.7.7.2 | Adenosine 5-triphosphate + FMN; Riboflavin-5-phosphate + H+, proton => Diphosphate, Pyrophosphate + FAD; Flavin adenine dinucleotide | chloroplast | 2.7.7.2 | - | -
FAD nucleotidohydrolase; 3.6.1.18 | H2O, water + FAD; Flavin adenine dinucleotide => Adenosine 5-monophosphate + FMN; Riboflavin-5-phosphate + 2 H+, proton | chloroplast | 3.6.1.18 | ATTsu_0_2G41190 | -
FMNH2:NADP+ oxidoreductase (reversible) | NADPH + FMN; Riboflavin-5-phosphate + H+, proton => NADP+ + Reduced FMN | chloroplast | - | - | -
FMNH2:NADP+ oxidoreductase | NADP+ + Reduced FMN => NADPH + FMN; Riboflavin-5-phosphate + H+, proton | chloroplast | - | - | -
GTP 7,8-8,9-dihydrolase (diphosphate-forming) (reversible) | 2 Orthophosphate + Formate + H+, proton + 2,5-Diamino-6-(5-phospho-D-ribosylamino)pyrimidin-4(3H)-one => 4 H2O, water + Guanosine triphosphate | chloroplast | 3.5.4.25 | ATTsu_0_5G62990 | -
GTP 7,8-8,9-dihydrolase (diphosphate-forming) | 4 H2O, water + Guanosine triphosphate => 2 Orthophosphate + Formate + H+, proton + 2,5-Diamino-6-(5-phospho-D-ribosylamino)pyrimidin-4(3H)-one | chloroplast | 3.5.4.25 | ATTsu_0_5G62990 | -
aminodioxyphosphoribosylaminopyrimidine reductase; 1.1.1.193 | NADPH + H+, proton + 5-Amino-6-(5'-phosphoribosylamino)uracil => NADP+ + 5-Amino-6-(5'-phospho-D-ribitylamino)uracil | chloroplast | 1.1.1.193 | ATTsu_0_4G28170 | -
5-amino-6-(5-phospho-D-ribitylamino)uracil phosphohydrolase | H2O, water + 5-Amino-6-(5'-phospho-D-ribitylamino)uracil => Orthophosphate + 2 H+, proton + 5-Amino-6-(1-D-ribitylamino)uracil | chloroplast | 3.1.3.104 | ATTsu_0_4G18850 | -
diaminohydroxyphosphoribosylaminopyrimidine deaminase; 3.5.4.26 | H2O, water + H+, proton + 2,5-Diamino-6-(5-phospho-D-ribosylamino)pyrimidin-4(3H)-one => 5-Amino-6-(5'-phosphoribosylamino)uracil + Ammonia | chloroplast | 3.5.4.26 | ATTsu_0_4G28170 | -
lumazine synthase; 2.5.1.78 (reversible) | 2 H2O, water + Orthophosphate + 2 H+, proton + 6,7-Dimethyl-8-(D-ribityl)lumazine => 5-Amino-6-(1-D-ribitylamino)uracil + L-3,4-Dihydroxybutan-2-one 4-phosphate | chloroplast | 2.5.1.78 | - | -
lumazine synthase; 2.5.1.78 | 5-Amino-6-(1-D-ribitylamino)uracil + L-3,4-Dihydroxybutan-2-one 4-phosphate => 2 H2O, water + Orthophosphate + 2 H+, proton + 6,7-Dimethyl-8-(D-ribityl)lumazine | chloroplast | 2.5.1.78 | - | -
5-amino-6-(5-phospho-D-ribitylamino)uracil phosphohydrolase (reversible) | Orthophosphate + 2 H+, proton + 5-Amino-6-(1-D-ribitylamino)uracil => H2O, water + 5-Amino-6-(5'-phospho-D-ribitylamino)uracil | chloroplast | 3.1.3.104 | ATTsu_0_4G18850 | -
D-ribulose 5-phosphate formate-lyase (L-3,4-dihydroxybutan-2-one 4-phosphate-forming) | H+, proton + Ribulose 5-phosphate => Formate + L-3,4-Dihydroxybutan-2-one 4-phosphate | chloroplast | 4.1.99.12 | ATTsu_0_5G62990 | -
riboflavin transporter | Riboflavin [chloroplast] => Riboflavin [cytosol] | several | - | - | -

Subsystem: Riboflavin metabolism